One subsystem of Path2Models BMID000000140869, a genome-scale metabolic model of Mycobacterium marinum (strain ATCC BAA-535 / M): 3 reactions and 8 genes.
The model assigns no subsystems; reactions are grouped by the KEGG pathway of their KEGG reaction, so a group may be only a fragment of its pathway. Arrows are two-way because the pipeline did not curate directions.

- H2O + dopamine + dioxygen <-> 3,4-dihydroxyphenylacetaldehyde + NH4(+) + hydrogen peroxide in the intracellular. 4-(2-Aminoethyl)-1,2-benzenediol:oxygen oxidoreductase(deaminating)(flavin-containing) (EC 1.4.3.21, 1.4.3.4, 1.4.3.6, 1.4.9.2), encoded by MMAR_1389 or MMAR_3362 or MMAR_2608 or MetaCyc_GJOB_1395_MONOMER or MetaCyc_GJOB_2627_MONOMER. KEGG R04300.
- H(+) + H2O + dioxygen + L-tyrosine zwitterion <-> H(+) + NH4(+) + 3-(4-hydroxyphenyl)pyruvate + hydrogen peroxide in the intracellular. L-Tyrosine:oxygen oxidoreductase (deaminating) (EC 1.4.3.2), encoded by MMAR_2396 or MMAR_3307 or MMAR_5326. KEGG R00729.
- 2-oxoglutarate + L-tyrosine zwitterion <-> 3-(4-hydroxyphenyl)pyruvate + L-glutamate in the intracellular. L-tyrosine:2-oxoglutarate aminotransferase (EC 2.6.1.1, 2.6.1.5, 2.6.1.57, 2.6.1.9), encoded by MMAR_2396 or MMAR_3307 or MMAR_5326. KEGG R00734.

Subsystem: Isoquinoline alkaloid biosynthesis